One subsystem of Path2Models BMID000000140603, a genome-scale metabolic model of Synechococcus sp. (strain WH7803): 12 reactions and 10 genes.
The model assigns no subsystems; reactions are grouped by the KEGG pathway of their KEGG reaction, so a group may be only a fragment of its pathway. Arrows are two-way because the pipeline did not curate directions.

1. ATP:L-aspartate 4-phosphotransferase, EC 2.7.2.4
   ATP + L-aspartate(1-) ⇌ 4-phosphonato-L-aspartic acid(2-) + ADP  (intracellular)
   Genes: SynWH7803_0081

2. L-Aspartate-4-semialdehyde:NADP+ oxidoreductase (phosphorylating), EC 1.2.1.11
   H(+) + 4-phosphonato-L-aspartic acid(2-) + NADPH ⇌ L-aspartate 4-semialdehyde + NADP(+) + phosphate  (intracellular)
   Genes: SynWH7803_0072

3. L-Homoserine:NAD+ oxidoreductase, EC 1.1.1.3
   H(+) + NADH(2-) + L-aspartate 4-semialdehyde ⇌ L-homoserine zwitterion + NAD(+)  (intracellular)
   Genes: SynWH7803_1606

4. L-homoserine:NADP+ oxidoreductase, EC 1.1.1.3
   H(+) + L-aspartate 4-semialdehyde + NADPH ⇌ L-homoserine zwitterion + NADP(+)  (intracellular)
   Genes: SynWH7803_1606

5. 2,3,4,5-Tetrahydrodipicolinate:NADP+ oxidoreductase, EC 1.3.1.26
   H(+) + NADPH + (S)-2,3-dihydrodipicolinate ⇌ (S)-2,3,4,5-tetrahydrodipicolinate(2-) + NADP(+)  (intracellular)
   Genes: SynWH7803_1439

6. LL-2,6-diaminoheptanedioate:2-oxoglutarate aminotransferase, EC 2.6.1.83
   H(+) + H2O + (S)-2,3,4,5-tetrahydrodipicolinate(2-) + L-glutamate ⇌ 2-oxoglutarate + (2S,6S)-2,6-diaminopimelic acid dizwitterion  (intracellular)
   Genes: SynWH7803_0370

7. LL-2,6-Diaminoheptanedioate 2-epimerase, EC 5.1.1.7
   (2S,6S)-2,6-diaminopimelic acid dizwitterion ⇌ meso-2,6-diaminopimelic acid dizwitterion  (intracellular)
   Genes: SynWH7803_1262

8. meso-2,6-diaminoheptanedioate carboxy-lyase (L-lysine-forming), EC 4.1.1.20
   H(+) + meso-2,6-diaminopimelic acid dizwitterion ⇌ CO(2) + L-lysinium(1+)  (intracellular)
   Genes: SynWH7803_1533

9. UDP-N-acetylmuramoyl-L-alanyl-D-glutamate:(L)-meso-2,6-diaminoheptanedioate gamma-ligase (ADP-forming), EC 6.3.2.13
   H(+) + UDP-N-acetylmuramoyl-L-alanyl-D-gamma-glutamyl-meso-2,6-diaminoheptanedioate(4-) + ADP + phosphate ⇌ ATP + meso-2,6-diaminopimelic acid dizwitterion + UDP-N-acetylmuramoyl-L-alanyl-D-glutamate(4-)  (intracellular)
   Genes: SynWH7803_0594

10. 2,3,4,5-Tetrahydrodipicolinate:NAD+ oxidoreductase, EC 1.3.1.26
   H(+) + NADH(2-) + (S)-2,3-dihydrodipicolinate ⇌ (S)-2,3,4,5-tetrahydrodipicolinate(2-) + NAD(+)  (intracellular)
   Genes: SynWH7803_1439

11. L-aspartate-4-semialdehyde hydro-lyase [adding pyruvate and cyclizing; (2S,4S)-4-hydroxy-2,3,4,5-tetrahydrodipicolinate-forming], EC 4.3.3.-, 4.3.3.7
   pyruvate + L-aspartate 4-semialdehyde ⇌ H(+) + H2O + (4S)-4-hydroxy-2,3,4,5-tetrahydro-(2S)-dipicolinate  (intracellular)
   Genes: SynWH7803_0073

12. UDP-N-acetylmuramoyl-L-alanyl-D-glutamyl-meso-2,6-diaminoheptanedioate:D-alanyl-D-alanine ligase(ADP-forming), EC 6.3.2.10, 6.3.2.15
   H(+) + UDP-N-acetylmuramoyl-L-alanyl-D-glutamyl-6-carboxy-L-lysyl-D-alanyl-D-alanine + ADP + phosphate ⇌ UDP-N-acetylmuramoyl-L-alanyl-D-gamma-glutamyl-meso-2,6-diaminoheptanedioate(4-) + ATP + D-alanyl-D-alanine  (intracellular)
   Genes: SynWH7803_1028

Subsystem: Lysine biosynthesis